One subsystem of SRR9274648.asm1 (Gibbons-Lab/2021_microbiome_course_data), a genome-scale metabolic model of an organism or community that the file does not name: 3 reactions and 3 genes.
The model file names no subsystems; reactions are grouped by the subsystem or pathway that their identifiers have in BiGG, VMH, KEGG or MetaCyc, so a group may be only a fragment of its pathway.

- 2-(alpha-Hydroxyethyl)thiamine diphosphate + Pyruvate -> (S)-2-Acetolactate + Thiamine diphosphate in the cytosol. Acetolactate synthase (step 2), encoded by k141_11_66 or k141_11_67.
- (S)-2-Aceto-2-hydroxybutanoate -> (R)-3-Hydroxy-3-methyl-2-oxopentanoate in the cytosol. Ketol-acid reductoisomerase, encoded by k141_19_91.
- (R)-3-Hydroxy-3-methyl-2-oxopentanoate + H+ + NADPH -> (R)-2,3-Dihydroxy-3-methylpentanoate + NADP+ in the cytosol. Ketol-acid reductoisomerase, (R)-2,3-Dihydroxy-3-methylpentanoate forming, encoded by k141_19_91.

Genes: k141_11_66, k141_11_67, k141_19_91

Subsystem: Amino acid metabolism: Valine, Leucine and Isoleucine biosynthesis